One subsystem of Path2Models BMID000000140863, a genome-scale metabolic model of Dichelobacter nodosus (strain VCS1703A): 1 reaction and 1 gene.
The model assigns no subsystems; reactions are grouped by the KEGG pathway of their KEGG reaction, so a group may be only a fragment of its pathway. Arrows are two-way because the pipeline did not curate directions.

1. sedoheptulose-7-phosphate:D-glyceraldehyde-3-phosphate glycolaldehydetransferase, EC 2.2.1.-, 2.2.1.1
   sedoheptulose 7-phosphate(2-) + 1-deoxy-1-imino-D-erythrose 4-phosphate <-> 3-amino-3-deoxy-D-fructose 6-phosphate + D-ribose 5-phosphate  (intracellular)
   Genes: tkt [DNO_1035]
   KEGG R06590

Subsystem: Biosynthesis of ansamycins